Squalene and cholesterol synthesis in Streptococcus pseudopneumoniae IS7493
Subsystem of AGORA 1.03 Streptococcus pseudopneumoniae IS7493, a genome-scale metabolic model of Streptococcus pseudopneumoniae IS7493. It holds 6 reactions and 7 genes.

- 2 H+ + Hydroxymethylglutaryl-CoA + 2 NADH -> CoA + (R)-mevalonate + 2 NAD+ in the cytosol. Hydroxymethylglutaryl CoA reductase (ir), encoded by g.23632.CDS.1548.
- ATP + (R)-mevalonate -> (R)-5-phosphonatomevalonate(3-) + ADP + H+ in the cytosol. Mevalonate Kinase (ATP) Cytosol, encoded by g.23632.CDS.524 or g.23632.CDS.1225.
- (R)-5-phosphonatomevalonate(3-) + ATP -> (R)-5-Diphosphomevalonate + ADP in the cytosol. Phosphomevalonate Kinase, Cytosol, encoded by g.23632.CDS.256.
- (R)-5-Diphosphomevalonate + ATP -> ADP + CO2 + Isopentenyl diphosphate + phosphate in the cytosol. Diphosphomevalonate Decarboxylase, Cytosol, encoded by g.23632.CDS.728.
- Isopentenyl diphosphate <-> Dimethylallyl diphosphate in the cytosol. Isopentenyl-Diphosphate D-Isomerase (EC 5.3.3.2), encoded by g.23632.CDS.501.
- CoA + H+ + Hydroxymethylglutaryl-CoA <-> Acetoacetyl-CoA + Acetyl-CoA + H2O in the cytosol. Hydroxymethylglutaryl CoA synthase (EC 2.3.3.10), encoded by g.23632.CDS.1045.